# Aminoacyl-tRNA biosynthesis - Chlamydia psittaci 02DC15
KEGG pathway chi00970
Organism: Chlamydia psittaci 02DC15 (Prokaryotes > Bacteria > Chlamydiota > Chlamydia)
Derived from the reference map by orthology, which does not show that the pathway is active here.
Class: Genetic Information Processing > Translation

## Reactions
* L-Tyrosine => L-Tyrosyl-tRNA(Tyr). ATP + L-Tyrosine + tRNA(Tyr) <=> AMP + Diphosphate + L-Tyrosyl-tRNA(Tyr) (R02918, EC 6.1.1.1). Catalysed by tyrosyl-tRNA synthetase: tyrS (CPS0B_0474).
* L-Alanine => L-Alanyl-tRNA. ATP + L-Alanine + tRNA(Ala) <=> AMP + Diphosphate + L-Alanyl-tRNA (R03038, EC 6.1.1.7). Catalysed by alanyl-tRNA synthetase: alaS (CPS0B_0931).
* L-Arginine => L-Arginyl-tRNA(Arg). ATP + L-Arginine + tRNA(Arg) <=> AMP + Diphosphate + L-Arginyl-tRNA(Arg) (R03646, EC 6.1.1.19). Catalysed by arginyl-tRNA synthetase: argS (CPS0B_0196).
* L-Asparaginyl-tRNA(Asn) => L-Aspartyl-tRNA(Asn). L-Asparaginyl-tRNA(Asn) + L-Glutamate + Orthophosphate + ADP <=> L-Aspartyl-tRNA(Asn) + L-Glutamine + ATP + H2O (R04212, EC 6.3.5.6). Catalysed by aspartyl-tRNA(Asn)/glutamyl-tRNA(Gln) amidotransferase subunit A: gatA (CPS0B_0324); aspartyl-tRNA(Asn)/glutamyl-tRNA(Gln) amidotransferase subunit B: gatB (CPS0B_0325); aspartyl-tRNA(Asn)/glutamyl-tRNA(Gln) amidotransferase subunit C: gatC (CPS0B_0323).
* L-Cysteine => L-Cysteinyl-tRNA(Cys). ATP + L-Cysteine + tRNA(Cys) <=> AMP + Diphosphate + L-Cysteinyl-tRNA(Cys) (R03650, EC 6.1.1.16). Catalysed by cysteinyl-tRNA synthetase: cysS (CPS0B_0894).
* Glutaminyl-tRNA => L-Glutamyl-tRNA(Gln). Glutaminyl-tRNA + L-Glutamate + Orthophosphate + ADP <=> L-Glutamyl-tRNA(Gln) + L-Glutamine + ATP + H2O (R03905, EC 6.3.5.7). Catalysed by aspartyl-tRNA(Asn)/glutamyl-tRNA(Gln) amidotransferase subunit A: gatA; aspartyl-tRNA(Asn)/glutamyl-tRNA(Gln) amidotransferase subunit B: gatB; aspartyl-tRNA(Asn)/glutamyl-tRNA(Gln) amidotransferase subunit C: gatC.
* Glycine => Glycyl-tRNA(Gly). ATP + Glycine + tRNA(Gly) <=> AMP + Diphosphate + Glycyl-tRNA(Gly) (R03654, EC 6.1.1.14). Catalysed by glycyl-tRNA synthetase: glyQ (CPS0B_0881).
* L-Histidine => L-Histidyl-tRNA(His). ATP + L-Histidine + tRNA(His) <=> AMP + Diphosphate + L-Histidyl-tRNA(His) (R03655, EC 6.1.1.21). Catalysed by histidyl-tRNA synthetase: hisS (CPS0B_0090).
* L-Isoleucine => L-Isoleucyl-tRNA(Ile). ATP + L-Isoleucine + tRNA(Ile) <=> AMP + Diphosphate + L-Isoleucyl-tRNA(Ile) (R03656, EC 6.1.1.5). Catalysed by isoleucyl-tRNA synthetase: ileS (CPS0B_0715).
* L-Leucine => L-Leucyl-tRNA. ATP + L-Leucine + tRNA(Leu) <=> AMP + Diphosphate + L-Leucyl-tRNA (R03657, EC 6.1.1.4). Catalysed by leucyl-tRNA synthetase: leuS (CPS0B_0660).
* L-Lysine => L-Lysyl-tRNA. ATP + L-Lysine + tRNA(Lys) <=> AMP + Diphosphate + L-Lysyl-tRNA (R03658, EC 6.1.1.6). Catalysed by lysyl-tRNA synthetase, class II: lysS (CPS0B_0895).
* L-Methionine => L-Methionyl-tRNA. ATP + L-Methionine + tRNA(Met) <=> AMP + Diphosphate + L-Methionyl-tRNA (R03659, EC 6.1.1.10). Catalysed by methionyl-tRNA synthetase: metG (CPS0B_0702).
* L-Methionyl-tRNA + 10-Formyltetrahydrofolate <=> Tetrahydrofolate + N-Formylmethionyl-tRNA (R03940, EC 2.1.2.9). Catalysed by methionyl-tRNA formyltransferase: fmt (CPS0B_0105).
* L-Phenylalanine => L-Phenylalanyl-tRNA(Phe). ATP + L-Phenylalanine + tRNA(Phe) <=> AMP + Diphosphate + L-Phenylalanyl-tRNA(Phe) (R03660, EC 6.1.1.20). Catalysed by phenylalanyl-tRNA synthetase alpha chain: pheS (CPS0B_0824); phenylalanyl-tRNA synthetase beta chain: pheT (CPS0B_0169).
* L-Proline => L-Prolyl-tRNA(Pro). ATP + L-Proline + tRNA(Pro) <=> AMP + Diphosphate + L-Prolyl-tRNA(Pro) (R03661, EC 6.1.1.15). Catalysed by prolyl-tRNA synthetase: proS (CPS0B_0272).
* L-Serine => L-Seryl-tRNA(Ser). ATP + L-Serine + tRNA(Ser) <=> AMP + Diphosphate + L-Seryl-tRNA(Ser) (R03662, EC 6.1.1.11). Catalysed by seryl-tRNA synthetase: serS (CPS0B_0960).
* L-Threonine => L-Threonyl-tRNA(Thr). ATP + L-Threonine + tRNA(Thr) <=> AMP + Diphosphate + L-Threonyl-tRNA(Thr) (R03663, EC 6.1.1.3). Catalysed by threonyl-tRNA synthetase: thrS (CPS0B_1023).
* L-Tryptophan => L-Tryptophanyl-tRNA(Trp). ATP + L-Tryptophan + tRNA(Trp) <=> AMP + Diphosphate + L-Tryptophanyl-tRNA(Trp) (R03664, EC 6.1.1.2). Catalysed by tryptophanyl-tRNA synthetase: trpS (CPS0B_1027).
* L-Valine => L-Valyl-tRNA(Val). ATP + L-Valine + tRNA(Val) <=> AMP + Diphosphate + L-Valyl-tRNA(Val) (R03665, EC 6.1.1.9). Catalysed by valyl-tRNA synthetase: valS (CPS0B_0730).
* L-Aspartate => L-Aspartyl-tRNA(Asp). tRNA(Asp) + L-Aspartate + ATP <=> L-Aspartyl-tRNA(Asp) + Diphosphate + AMP (R05577, EC 6.1.1.12). Catalysed by aspartyl-tRNA synthetase: aspS (CPS0B_0091).
* L-Glutamate => L-Glutamyl-tRNA(Glu). tRNA(Glu) + L-Glutamate + ATP <=> L-Glutamyl-tRNA(Glu) + Diphosphate + AMP (R05578, EC 6.1.1.17). Catalysed by glutamyl-tRNA synthetase: gltX (CPS0B_0208).
* L-Serine => L-Seryl-tRNA(Sec). ATP + L-Serine + tRNA(Sec) <=> AMP + Diphosphate + L-Seryl-tRNA(Sec) (R08218, EC 6.1.1.11). Catalysed by seryl-tRNA synthetase: serS.

## Other genes on the map
* CPS0B_0005: tRNA-Ala [K14218]
* CPS0B_0638: tRNA-Ala [K14218]
* CPS0B_0026: tRNA-Arg [K14219]
* CPS0B_0178: tRNA-Arg [K14219]
* CPS0B_0413: tRNA-Arg [K14219]
* CPS0B_1047: tRNA-Arg [K14219]
* CPS0B_0697: tRNA-Asn [K14220]
* CPS0B_0564: tRNA-Asp [K14221]
* CPS0B_0924: tRNA-Cys [K14222]
* CPS0B_0877: tRNA-Gln [K14223]
* CPS0B_0053: tRNA-Glu [K14224]
* CPS0B_0058: tRNA-Gly [K14225]
* CPS0B_0982: tRNA-Gly [K14225]
* CPS0B_0947: tRNA-His [K14226]
* CPS0B_0637: tRNA-Ile [K14227]
* CPS0B_0095: tRNA-Leu [K14228]
* CPS0B_0133: tRNA-Leu [K14228]
* CPS0B_0184: tRNA-Leu [K14228]
* CPS0B_0172: tRNA-Leu [K14228]
* CPS0B_0792: tRNA-Leu [K14228]
* CPS0B_0052: tRNA-Lys [K14229]
* CPS0B_0657: tRNA-Met [K14230]
* CPS0B_0658: tRNA-Met [K14230]
* CPS0B_0756: tRNA-Met [K14230]
* CPS0B_0224: tRNA-Phe [K14231]
* CPS0B_0469: tRNA-Pro [K14232]
* CPS0B_1078: tRNA-Pro [K14232]
* CPS0B_0823: tRNA-Ser [K14233]
* CPS0B_0230: tRNA-Ser [K14233]
* CPS0B_0142: tRNA-Ser [K14233]
* CPS0B_0336: tRNA-Ser [K14233]
* CPS0B_0569: tRNA-Thr [K14234]
* CPS0B_0048: tRNA-Thr [K14234]
* CPS0B_0752: tRNA-Thr [K14234]
* CPS0B_0750: tRNA-Trp [K14235]
* CPS0B_0570: tRNA-Tyr [K14236]
* CPS0B_0565: tRNA-Val [K14237]
* CPS0B_0831: tRNA-Val [K14237]

## Compounds on the reference map, across all species
L-Glutamate; Glycine; L-Alanine; L-Lysine; L-Aspartate; L-Arginine; L-Glutamine; L-Serine; L-Methionine; L-Tryptophan; L-Phenylalanine; L-Tyrosine; L-Cysteine; Tetrahydrofolate; L-Leucine; L-Histidine; L-Proline; L-Asparagine; L-Valine; L-Threonine; 10-Formyltetrahydrofolate; L-Isoleucine; L-Alanyl-tRNA; O-Phospho-L-serine; L-Lysyl-tRNA; L-Leucyl-tRNA; L-Arginyl-tRNA(Arg); Glutaminyl-tRNA; Glycyl-tRNA(Gly); L-Methionyl-tRNA; L-Seryl-tRNA(Ser); L-Valyl-tRNA(Val); L-Prolyl-tRNA(Pro); L-Tyrosyl-tRNA(Tyr); L-Aspartyl-tRNA(Asp); L-Glutamyl-tRNA(Glu); L-Histidyl-tRNA(His); L-Threonyl-tRNA(Thr); L-Cysteinyl-tRNA(Cys); L-Isoleucyl-tRNA(Ile); N-Formylmethionyl-tRNA; L-Asparaginyl-tRNA(Asn); L-Phenylalanyl-tRNA(Phe); L-Tryptophanyl-tRNA(Trp); L-Glutamyl-tRNA(Gln); L-Aspartyl-tRNA(Asn); L-Seryl-tRNA(Sec); L-Selenocysteinyl-tRNA(Sec); L-Pyrrolysine; O-Phosphoseryl-tRNA(Sec); O-Phosphoseryl-tRNA(Cys); L-Pyrrolysyl-tRNA(Pyl)

## Related pathways
* Alanine, aspartate and glutamate metabolism; Glycine, serine and threonine metabolism; Cysteine and methionine metabolism; Valine, leucine and isoleucine biosynthesis; Lysine biosynthesis; Arginine and proline metabolism; Phenylalanine, tyrosine and tryptophan biosynthesis
